One subsystem of Path2Models BMID000000142468, a genome-scale metabolic model of Escherichia coli P12b: 30 reactions and 32 genes.
The model assigns no subsystems; reactions are grouped by the KEGG pathway of their KEGG reaction, so a group may be only a fragment of its pathway. Arrows are two-way because the pipeline did not curate directions.

1. 4-(2-carboxyphenyl)-4-oxobutanoyl-CoA dehydratase (cyclizing), EC 4.1.3.36
   H2O + 1,4-dihydroxy-2-naphthoyl-CoA(4-) ⇌ H(+) + 4-(2'-carboxyphenyl)-4-oxobutyryl-CoA  (intracellular)
   Genes: P12B_c2357 or MetaCyc_GI9X_2397_MONOMER
   KEGG R07263

2. O-Succinylbenzoate:CoA ligase (AMP-forming), EC 6.2.1.26
   diphosphate(3-) + AMP + 4-(2'-carboxyphenyl)-4-oxobutyryl-CoA ⇌ CoA + 2-succinatobenzoate + ATP  (intracellular)
   Genes: P12B_c2355 or MetaCyc_GI9X_2395_MONOMER
   KEGG R04030

3. (1R,6R)-6-hydroxy-2-succinylcyclohexa-2,4-diene-1-carboxylate hydrolyase (2-succinylbenzoate-forming), EC 4.2.1.113
   2-succinatobenzoate + H2O ⇌ (1R,6R)-2-(3-carboxylatopropanoyl)-6-hydroxycyclohexa-2,4-diene-1-carboxylate  (intracellular)
   Genes: P12B_c2356 or MetaCyc_GI9X_2396_MONOMER
   KEGG R04031

4. 2-succinyl-6-hydroxy-2,4-cyclohexadiene-1-carboxylate synthase, EC 4.2.99.20
   (1R,6R)-2-(3-carboxylatopropanoyl)-6-hydroxycyclohexa-2,4-diene-1-carboxylate + pyruvate ⇌ 2-succinyl-5-enolpyruvyl-6-hydroxy-3-cyclohexene-1-carboxylate  (intracellular)
   Genes: P12B_c2358 or MetaCyc_GI9X_2398_MONOMER
   KEGG R08166

5. 2-succinyl-5-enolpyruvyl-6-hydroxy-3-cyclohexene-1-carboxylate synthase, EC 2.2.1.9
   H(+) + 2-oxoglutarate + isochorismate(2-) ⇌ CO(2) + 2-succinyl-5-enolpyruvyl-6-hydroxy-3-cyclohexene-1-carboxylate  (intracellular)
   Genes: P12B_c2359 or MetaCyc_GI9X_2398_MONOMER or MetaCyc_GI9X_2399_MONOMER
   KEGG R08165

6. 4-hydroxy-3-polyprenylbenzoate carboxy-lyase, EC 4.1.1.-
   H(+) + 4-Hydroxy-3-polyprenylbenzoate ⇌ CO(2) + 2-Polyprenylphenol  (intracellular)
   Genes: P12B_c2404 or P12B_c3965
   KEGG R04985

7. 2-polyprenylphenol,NADPH:oxygen oxidoreductase (6-hydroxylating)
   H2O + NADP(+) + 2-Polyprenyl-6-hydroxyphenol ⇌ H(+) + dioxygen + 2-Polyprenylphenol + NADPH  (intracellular)
   Genes: P12B_c3959
   KEGG R08768

8. R04987, EC 1.14.13.-
   3-(all-trans-octaprenyl)benzene-1,2-diol + H2O + NADP(+) ⇌ H(+) + 2-octaprenylphenol + dioxygen + NADPH  (intracellular)
   Genes: P12B_c3959
   KEGG R04987

9. 3-octaprenyl-4-hydroxybenzoate carboxy-lyase, EC 4.1.1.-
   H(+) + 4-hydroxy-3-octaprenylbenzoate ⇌ CO(2) + 2-octaprenylphenol  (intracellular)
   Genes: P12B_c2404 or P12B_c3965 or MetaCyc_GI9X_2444_MONOMER or MetaCyc_GI9X_4044_MONOMER
   KEGG R04986

10. all-trans-polyprenyl diphosphate:1,4-dihydroxy-2-naphthoate polyprenyltransferase, EC 2.5.1.74
   1,4-dihydroxy-2-naphthoate + all-trans-Octaprenyl diphosphate ⇌ diphosphate(3-) + CO(2) + 2-Demethylmenaquinone  (intracellular)
   Genes: P12B_c4045
   KEGG R05617

11. S-adenosyl-L-methione:demethylmenaquinone methyltransferase, EC 2.1.1.163
   H(+) + S-adenosyl-L-homocysteine + Menaquinone ⇌ S-adenosyl-L-methionine + 2-Demethylmenaquinone  (intracellular)
   Genes: P12B_c3957
   KEGG R04993

12. S-adenosyl-L-methionine:3-polyprenylcatechol 1-O-methyltransferase, EC 2.1.1.222
   H(+) + S-adenosyl-L-homocysteine + 2-Polyprenyl-6-methoxyphenol ⇌ S-adenosyl-L-methionine + 2-Polyprenyl-6-hydroxyphenol  (intracellular)
   Genes: P12B_c2324
   KEGG R08769

13. S-adenosyl-L-methionine:3-(all-trans-octaprenyl)benzene-1,2-diol 2-O-methyltransferase, EC 2.1.1.222, 2.1.1.64
   H(+) + 2-methoxy-6-(all-trans-octaprenyl)phenol + S-adenosyl-L-homocysteine ⇌ S-adenosyl-L-methionine + 3-(all-trans-octaprenyl)benzene-1,2-diol  (intracellular)
   Genes: P12B_c2324 or MetaCyc_GI9X_2364_MONOMER
   KEGG R04988

14. R08781, EC 2.1.1.114, 2.1.1.64
   S-adenosyl-L-homocysteine + Ubiquinone ⇌ S-adenosyl-L-methionine + 2-Polyprenyl-3-methyl-5-hydroxy-6-methoxy-1,4-benzoquinone  (intracellular)
   Genes: P12B_c2324
   KEGG R08781

15. R08775, EC 1.14.13.-
   H2O + NADP(+) + 2-Polyprenyl-3-methyl-5-hydroxy-6-methoxy-1,4-benzoquinone ⇌ H(+) + dioxygen + NADPH + 2-Polyprenyl-3-methyl-6-methoxy-1,4-benzoquinone  (intracellular)
   Genes: P12B_c0644
   KEGG R08775

16. R08774, EC 2.1.1.201
   S-adenosyl-L-homocysteine + 2-Polyprenyl-3-methyl-6-methoxy-1,4-benzoquinone ⇌ S-adenosyl-L-methionine + 2-Polyprenyl-6-methoxy-1,4-benzoquinone  (intracellular)
   Genes: P12B_c3957
   KEGG R08774

17. R08773, EC 1.14.13.-
   H2O + 2-Polyprenyl-6-methoxy-1,4-benzoquinone ⇌ dioxygen + 2-Polyprenyl-6-methoxyphenol  (intracellular)
   Genes: P12B_c3001
   KEGG R08773

18. R04989, EC 1.14.13.-
   2-methoxy-6-(all-trans-octaprenyl)phenol + dioxygen + NADPH ⇌ 6-methoxy-2-octaprenyl-1,4-benzoquinone + H2O + NADP(+)  (intracellular)
   Genes: P12B_c3001
   KEGG R04989

19. methyltransferase, EC 2.1.1.163, 2.1.1.201
   H(+) + S-adenosyl-L-homocysteine + 2-Octaprenyl-3-methyl-6-methoxy-1,4-benzoquinone ⇌ S-adenosyl-L-methionine + 6-methoxy-2-octaprenyl-1,4-benzoquinone  (intracellular)
   Genes: P12B_c3957
   KEGG R04990

20. R05614, EC 2.1.1.64
   H(+) + S-adenosyl-L-homocysteine + Ubiquinone-8 ⇌ S-adenosyl-L-methionine + 5-hydroxy-6-methoxy-3-methyl-2-octaprenyl-1,4-benzoquinone  (intracellular)
   Genes: P12B_c2324
   KEGG R05614

21. 2-Octaprenyl-3-methyl-6-methoxy-1,4-benzoquinone ,NADPH2:oxygen oxidoreductase, EC 1.14.13.-
   H2O + NADP(+) + 5-hydroxy-6-methoxy-3-methyl-2-octaprenyl-1,4-benzoquinone ⇌ H(+) + dioxygen + NADPH + 2-Octaprenyl-3-methyl-6-methoxy-1,4-benzoquinone  (intracellular)
   Genes: P12B_c0644
   KEGG R06146

22. 4-Hydroxyphenylpyruvate:oxygen oxidoreductase (hydroxylating,decarboxylating), EC 1.13.11.27
   CO(2) + homogentisate ⇌ 3-(4-hydroxyphenyl)pyruvate + dioxygen  (intracellular)
   KEGG R02521

23. L-tyrosine:2-oxoglutarate aminotransferase, EC 2.6.1.1, 2.6.1.5, 2.6.1.57, 2.6.1.9
   2-oxoglutarate + L-tyrosine zwitterion ⇌ 3-(4-hydroxyphenyl)pyruvate + L-glutamate  (intracellular)
   Genes: P12B_c2125 or P12B_c4158 or MetaCyc_GI9X_4254_MONOMER
   KEGG R00734

24. R06859, EC 2.1.1.163
   H(+) + Phylloquinone + S-adenosyl-L-homocysteine ⇌ S-adenosyl-L-methionine + demethylphylloquinone  (intracellular)
   Genes: P12B_c3957
   KEGG R06859

25. R06858, EC 2.5.1.-
   1,4-dihydroxy-2-naphthoate + Phytyl diphosphate ⇌ diphosphate(3-) + CO(2) + demethylphylloquinone  (intracellular)
   Genes: P12B_c4045
   KEGG R06858

26. Polyisopentenylpyrolinate:4-hydroxybenzoate nonaprenyltransferase, EC 2.5.1.-, 2.5.1.39
   H(+) + diphosphate(3-) + 4-Hydroxy-3-polyprenylbenzoate ⇌ 4-hydroxybenzoate + all-trans-Polyprenyl diphosphate  (intracellular)
   Genes: P12B_c4147
   KEGG R05000

27. chorismate pyruvate-lyase (4-hydroxybenzoate-forming), EC 4.1.3.40
   4-hydroxybenzoate + pyruvate ⇌ chorismate(2-)  (intracellular)
   Genes: P12B_c4146 or MetaCyc_GI9X_4242_MONOMER
   KEGG R01302

28. chorismate hydroxymutase, EC 5.4.4.2, 5.4.99.6
   chorismate(2-) ⇌ isochorismate(2-)  (intracellular)
   Genes: P12B_c0578 or P12B_c2360 or MetaCyc_GI9X_587_MONOMER or MetaCyc_GI9X_2400_MONOMER
   KEGG R01717

29. all-trans-octaprenyl-diphosphate:4-hydroxybenzoate 3-octaprenyltransferase, EC 2.5.1.-, 2.5.1.39
   4-hydroxybenzoate + all-trans-Octaprenyl diphosphate ⇌ diphosphate(3-) + 4-hydroxy-3-octaprenylbenzoate  (intracellular)
   Genes: P12B_c4147 or MetaCyc_GI9X_4243_MONOMER
   KEGG R05615

30. 1,4-dihydroxy-2-naphthoyl-CoA hydrolase, EC 3.1.2.28
   H2O + 1,4-dihydroxy-2-naphthoyl-CoA(4-) ⇌ H(+) + CoA + 1,4-dihydroxy-2-naphthoate  (intracellular)
   KEGG R07262

Genes: P12B_c2358, MetaCyc_GI9X_2398_MONOMER, P12B_c2357, MetaCyc_GI9X_2397_MONOMER, P12B_c2355, MetaCyc_GI9X_2395_MONOMER, P12B_c2356, MetaCyc_GI9X_2396_MONOMER, P12B_c2359, MetaCyc_GI9X_2399_MONOMER, P12B_c2324, MetaCyc_GI9X_2364_MONOMER, P12B_c3959, P12B_c2404, P12B_c3965, MetaCyc_GI9X_2444_MONOMER, MetaCyc_GI9X_4044_MONOMER, P12B_c4146, MetaCyc_GI9X_4242_MONOMER, P12B_c0578, P12B_c2360, MetaCyc_GI9X_587_MONOMER, MetaCyc_GI9X_2400_MONOMER, P12B_c4147, MetaCyc_GI9X_4243_MONOMER, P12B_c3957, P12B_c4045, P12B_c3001, P12B_c0644, P12B_c2125, P12B_c4158, MetaCyc_GI9X_4254_MONOMER

Subsystem: Ubiquinone and other terpenoid-quinone biosynthesis